Pathway: RNA degradation - Rhodococcus sp. WMMA185
KEGG pathway rhw03018
Organism: Rhodococcus sp. WMMA185 (Prokaryotes > Bacteria > Actinomycetota > Rhodococcus)
Genes are placed on KEGG's reference pathway by orthology. The organism may not use every step.
Class: Genetic Information Processing > Folding, sorting and degradation

Genes
  BFN03_01950: phosphopyruvate hydratase [K01689; EC 4.2.1.11]
  BFN03_06040: polyribonucleotide nucleotidyltransferase [K00962; EC 2.7.7.8]
  BFN03_03100: ATP-dependent RNA helicase [K05592; EC 5.6.2.7]
  BFN03_10560: recombinase RecQ [K03654; EC 5.6.2.4]
  BFN03_18150: recombinase RecQ [K03654; EC 5.6.2.4]
  BFN03_06100: ribonuclease J [K12574; EC 3.1.-.-]
  BFN03_01225: molecular chaperone DnaK [K04043]
  BFN03_03760: chaperonin GroL [K04077; EC 5.6.1.7]
  BFN03_13065: chaperonin GroL [K04077; EC 5.6.1.7]
  BFN03_06875: chaperonin GroL [K04077; EC 5.6.1.7]
  BFN03_05425: RNA degradosome polyphosphate kinase [K00937; EC 2.7.4.1]
  BFN03_18070: CCA tRNA nucleotidyltransferase [K00970; EC 2.7.7.19]
